Pathway: Porphyrin metabolism - Streptomyces sp. SCPE 10
KEGG pathway stsc00860
Organism: Streptomyces sp. SCPE 10
Projected from a reference pathway through KEGG orthologs, so not all of it need apply to this organism.
Only part of this genome's gene assignments is listed here.
Class: Metabolism > Metabolism of cofactors and vitamins

[Reactions]
Cobalt-sirohydrochlorin => Cobalt-factor III. Cobalt-sirohydrochlorin + S-Adenosyl-L-methionine <=> Cobalt-factor III + S-Adenosyl-L-homocysteine (R05808, EC 2.1.1.151). Catalysed by precorrin-2/cobalt-factor-2 C20-methyltransferase: cobI (ACSP97_09280).
Cobalt-factor III => Cobalt-precorrin 4. S-Adenosyl-L-methionine + Cobalt-factor III + Reduced acceptor <=> S-Adenosyl-L-homocysteine + Cobalt-precorrin 4 + Acceptor (R11580, EC 2.1.1.272). Catalysed by cobalt-precorrin 5A hydrolase / cobalt-factor III methyltransferase / precorrin-3B C17-methyltransferase: cobJ (ACSP97_09300).
Cobalt-precorrin 5A => Cobalt-precorrin 5B. Cobalt-precorrin 5A + H2O <=> Cobalt-precorrin 5B + Acetaldehyde (R07772, EC 3.7.1.12). Catalysed by cobalt-precorrin 5A hydrolase / cobalt-factor III methyltransferase / precorrin-3B C17-methyltransferase: cobJ.
Precorrin 2 => Precorrin 3A. S-Adenosyl-L-methionine + Precorrin 2 <=> S-Adenosyl-L-homocysteine + Precorrin 3A + H+ (R03948, EC 2.1.1.130). Catalysed by precorrin-2/cobalt-factor-2 C20-methyltransferase: cobI.
Precorrin 3B => Precorrin 4. S-Adenosyl-L-methionine + Precorrin 3B <=> S-Adenosyl-L-homocysteine + Precorrin 4 (R05180, EC 2.1.1.131). Catalysed by cobalt-precorrin 5A hydrolase / cobalt-factor III methyltransferase / precorrin-3B C17-methyltransferase: cobJ.
L-Glutamate => L-Glutamyl-tRNA(Glu). tRNA(Glu) + L-Glutamate + ATP <=> L-Glutamyl-tRNA(Glu) + Diphosphate + AMP (R05578, EC 6.1.1.17). Catalysed by glutamyl-tRNA synthetase: gltX (ACSP97_25135).
